One subsystem of Model Exported from COBRA Toolbox (emilpaulitz/PCM), a genome-scale metabolic model of an organism or community that the file does not name: 3 reactions and 3 genes.

1. H-Ser kinase, EC 2.7.1.39
   Adenosine 5-triphosphate + Homoserine + 0.216762 prot_G00649 => Adenosine 5-diphosphate + H+, proton + O-Phosphohomoserine  (chloroplast)
   Genes: ATBla_1_2G17480

2. O-phospho-L-homoserine phosphate-lyase (adding water;L-threonine-forming), EC 4.2.3.1
   H2O, water + O-Phosphohomoserine + 3.77833 prot_G00189 => Orthophosphate + L-Threonine  (chloroplast)
   Genes: ATBla_1_1G65010

3. O-phospho-L-homoserine phosphate-lyase (adding water;L-threonine-forming), EC 4.2.3.1
   H2O, water + O-Phosphohomoserine + 3.83048 prot_G01024 => Orthophosphate + L-Threonine  (chloroplast)
   Genes: ATBla_1_4G36760

Subsystem: MetaCyc:L-threonine biosynthesis